Methane metabolism in Bifidobacterium longum subsp. longum (strain ATCC 15707 / DSM 20219 / JCM 1217 / NCTC 11818 / E194b)
Subsystem of Path2Models BMID000000140816, a genome-scale metabolic model of Bifidobacterium longum subsp. longum (strain ATCC 15707 / DSM 20219 / JCM 1217 / NCTC 11818 / E194b). It holds 14 reactions and 17 genes.
The model assigns no subsystems; reactions are grouped by the KEGG pathway of their KEGG reaction, so a group may be only a fragment of its pathway. Arrows are two-way because the pipeline did not curate directions.

reaction | equation | compartment | EC | gene rule | PMID
D-fructose-1,6-bisphosphate D-glyceraldehyde-3-phosphate-lyase (glycerone-phosphate-forming) | D-fructofuranose 1,6-bisphosphate(4-) <-> D-glyceraldehyde 3-phosphate + glycerone phosphate | intracellular | 4.1.2.13 | fbaA | -
3-Phosphoserine:2-oxoglutarate aminotransferase | 2-oxoglutarate + O-phospho-L-serine <-> 3-phospho-hydroxypyruvate + L-glutamate | intracellular | 2.6.1.52 | serC | -
3-Phospho-D-glycerate:NAD+ 2-oxidoreductase | H(+) + NADH(2-) + 3-phospho-hydroxypyruvate <-> 3-phospho-D-glycerate + NAD(+) | intracellular | 1.1.1.95 | serA | -
2-Phospho-D-glycerate 2,3-phosphomutase | 3-phospho-D-glycerate <-> 2-phospho-D-glycerate | intracellular | 5.4.2.1, 5.4.2.4 | BLLJ_RS03320 or BLLJ_RS03790 or BLLJ_RS05955 or BLLJ_RS08295 or BLLJ_RS09600 | -
2-phospho-D-glycerate hydro-lyase (phosphoenolpyruvate-forming) | H2O + phosphoenolpyruvate <-> 2-phospho-D-glycerate | intracellular | 4.2.1.11 | eno | -
O-phospho-L-serine phosphohydrolase | H2O + O-phospho-L-serine <-> L-serine + phosphate | intracellular | 3.1.3.2, 3.1.3.26, 3.1.3.3, 3.1.3.8 | serB | -
5,10-Methylenetetrahydrofolate:glycine hydroxymethyltransferase | (6R)-5,10-methylenetetrahydrofolate + H2O + glycine <-> L-serine + (6S)-5,6,7,8-tetrahydrofolate | intracellular | 2.1.2.1 | BLLJ_RS03010 | -
5,10-methylenetetrahydromethanopterin:glycine hydroxymethyltransferase | H2O + glycine + 5,10-methylenetetrahydromethanopterin(3-) <-> L-serine + 5,6,7,8-tetrahydromethanopterin(3-) | intracellular | 2.1.2.-, 2.1.2.1 | BLLJ_RS03010 | -
L-Serine:glyoxylate aminotransferase | L-serine + glyoxylate <-> glycine + 3-hydroxypyruvate | intracellular | 2.6.1.45 | BLLJ_RS03010 | -
acetyl-CoA:phosphate acetyltransferase | CoA + acetyl phosphate(2-) <-> acetyl-CoA(4-) + phosphate | intracellular | 2.3.1.8 | pta | -
pyruvate:ferredoxin 2-oxidoreductase (CoA-acetylating) | H(+) + CO(2) + reduced ferredoxin + acetyl-CoA(4-) <-> CoA + oxidized ferredoxin + pyruvate | intracellular | 1.2.7.-, 1.2.7.1 | BLLJ_RS02805 or pflB | -
ATP:pyruvate,water phosphotransferase | H2O + pyruvate + ATP <-> 2 H(+) + AMP + phosphoenolpyruvate + phosphate | intracellular | 2.7.9.2 | pyk | -
phosphate:oxaloacetate carboxy-lyase (adding phosphate;phosphoenolpyruvate-forming) | H(+) + oxaloacetate + phosphate <-> CO(2) + H2O + phosphoenolpyruvate | intracellular | 4.1.1.31 | BLLJ_RS00215 | -
ATP:acetate phosphotransferase | acetyl phosphate(2-) + ADP <-> acetate + ATP | intracellular | 2.7.2.1, 2.7.2.15 | BLLJ_RS03300 | -